A KEGG organism pathway
Organism: Flagellimonas sp. MMG031 (Prokaryotes > Bacteria > Bacteroidota > Flagellimonas)
Derived from the reference map by orthology, which does not show that the pathway is active here.
Only part of this genome's gene assignments is listed here.

[Reaction sequence 1 (genes listed for only part of it)]
(1) Propanoyl-CoA => (S)-Methylmalonyl-CoA. Reaction R01859.
(2) (S)-Methylmalonyl-CoA => (R)-Methylmalonyl-CoA. (R)-Methylmalonyl-CoA <=> (S)-Methylmalonyl-CoA (R02765, EC 5.1.99.1). Catalysed by methylmalonyl-CoA/ethylmalonyl-CoA epimerase: mce (ABNE31_02605).
(3) (R)-Methylmalonyl-CoA <=> Succinyl-CoA (R00833, EC 5.4.99.2). Catalysed by methylmalonyl-CoA mutase: ABNE31_14970, scpA (ABNE31_14975).

[Further reactions]
  (2S)-Ethylmalonyl-CoA <=> (2R)-Ethylmalonyl-CoA (R09979, EC 5.1.99.1). Catalysed by methylmalonyl-CoA/ethylmalonyl-CoA epimerase: mce.
  Glycine => L-Serine. 5,10-Methylenetetrahydrofolate + Glycine + H2O <=> Tetrahydrofolate + L-Serine (R00945, EC 2.1.2.1). Catalysed by glycine hydroxymethyltransferase: glyA (ABNE31_12470).
  Glycine => Ammonia. Glycine + Tetrahydrofolate + NAD+ <=> 5,10-Methylenetetrahydrofolate + Ammonia + CO2 + NADH + H+ (R01221, EC 1.4.1.27). Catalysed by glycine cleavage system P protein (glycine dehydrogenase): gcvP (ABNE31_16935); dihydrolipoyl dehydrogenase: lpdA (ABNE31_08065), lpdA (ABNE31_12035); glycine cleavage system T protein (aminomethyltransferase): gcvT (ABNE31_08320); glycine cleavage system H protein: gcvH (ABNE31_05640).
  (S)-Malate <=> Oxaloacetate. (S)-Malate + NAD+ <=> Oxaloacetate + NADH + H+ (R00342, EC 1.1.1.37). Catalysed by malate dehydrogenase: mdh (ABNE31_16095).
  Hydroxypyruvate <=> 2-Hydroxy-3-oxopropanoate (R01394, EC 5.3.1.22). Catalysed by hydroxypyruvate isomerase: ABNE31_07900.
  Acetate => Acetyl-CoA. ATP + Acetate + CoA <=> AMP + Diphosphate + Acetyl-CoA (R00235, EC 6.2.1.1). Catalysed by acetyl-CoA synthetase: acs (ABNE31_09605).
  N-Formylderivatives => Formate. 10-Formyltetrahydrofolate + H2O <=> Formate + Tetrahydrofolate (R00944, EC 3.5.1.10). Catalysed by formyltetrahydrofolate deformylase: purU (ABNE31_15730).

Name of this pathway: Glyoxylate and dicarboxylate metabolism - Flagellimonas sp. MMG031
KEGG pathway fld00630
Class: Metabolism > Carbohydrate metabolism

[Modules complete in this genome]
  Glycine cleavage system (M00621)
